A KEGG organism pathway
Organism: Allobosea sp. NBC_00550 (Prokaryotes > Bacteria > Alphaproteobacteria > Allobosea)
Derived from the reference map by orthology, which does not show that the pathway is active here.
Only part of this genome's gene assignments is listed here.

[Reactions]
Phenylacetic acid => Phenylacetyl-CoA. ATP + Phenylacetic acid + CoA <=> AMP + Diphosphate + Phenylacetyl-CoA (R02539, EC 6.2.1.30). Catalysed by phenylacetate-CoA ligase: NWE53_28485.
(3S)-3-Hydroxyadipyl-CoA => 3-Oxoadipyl-CoA. (3S)-3-Hydroxyadipyl-CoA + NAD+ <=> 3-Oxoadipyl-CoA + NADH + H+ (R06941, EC 1.1.1.157). Catalysed by 3-hydroxybutyryl-CoA dehydrogenase: NWE53_15095.
Phenylpyruvate <=> L-Phenylalanine. L-Phenylalanine + 2-Oxoglutarate <=> Phenylpyruvate + L-Glutamate (R00694, EC 2.6.1.1, 2.6.1.9). Catalysed by aspartate aminotransferase: NWE53_10685; histidinol-phosphate aminotransferase: hisC (NWE53_25360).
Phenylpyruvate => 2-Hydroxyphenylacetate. Phenylpyruvate + Oxygen <=> 2-Hydroxyphenylacetate + CO2 (R01372, EC 1.13.11.27). Catalysed by 4-hydroxyphenylpyruvate dioxygenase: hppD (NWE53_15255).
2-Phenylacetamide => Phenylacetic acid. 2-Phenylacetamide + H2O <=> Phenylacetic acid + Ammonia (R02540, EC 3.5.1.4). Catalysed by amidase: NWE53_16780, NWE53_16910.
Phenethylamine <=> Phenylacetaldehyde. Phenethylamine + Oxygen + H2O <=> Phenylacetaldehyde + Ammonia + Hydrogen peroxide (R02613, EC 1.4.3.4). Catalysed by monoamine oxidase: NWE53_08865.
L-Phenylalanine => L-Tyrosine. Tetrahydrobiopterin + L-Phenylalanine + Oxygen <=> Dihydrobiopterin + L-Tyrosine + H2O (R01795, EC 1.14.16.1). Catalysed by phenylalanine-4-hydroxylase: phhA (NWE53_21210).

This pathway is Phenylalanine metabolism - Allobosea sp. NBC_00550.
KEGG pathway bow00360
Class: Metabolism > Amino acid metabolism
